Pathway: Viral life cycle - HIV-1 - Bifidobacterium longum subsp. infantis 157F
KEGG pathway blf03250
Organism: Bifidobacterium longum subsp. infantis 157F (Prokaryotes > Bacteria > Actinomycetota > Bifidobacterium)
The steps and any description are KEGG's general ones. This genome's genes are matched to them by orthology.
Class: Genetic Information Processing > Information processing in viruses

[Genes]
* BLIF_1200: peptidyl-prolyl cis-trans isomerase [K03767; EC 5.2.1.8]
